UTP and CTP dephosphorylation I in an organism or community that the file does not name
Subsystem of GCA_000011065.1 (dienerlab/2026_strain_course), a genome-scale metabolic model of an organism or community that the file does not name. It holds 19 reactions and 8 genes.

reaction | equation | compartment | EC | gene rule | PMID
rxn00062_c0: ATP phosphohydrolase (protein-secreting) | H2O + ATP -> H+ + ADP + Phosphate | cytosol | 7.1.2.2 | AE015928_1_1334 or AE015928_1_737 or AE015928_1_119 or AE015928_1_1326 or AE015928_1_823 | -
rxn00132_c0: Adenosine 5'-monophosphate phosphohydrolase | H2O + AMP -> Phosphate + Adenosine | cytosol | 3.1.3.5 | AE015928_1_4108 | -
rxn00363_c0: Cytidine-5'-monophosphate phosphohydrolase | H2O + CMP -> Phosphate + Cytidine | cytosol | 3.1.3.5 | AE015928_1_4108 | -
rxn00410_c0: UTP:ammonia ligase(ADP-forming) | ATP + NH3 + UTP -> 2 H+ + ADP + Phosphate + CTP | cytosol | 6.3.4.2 | AE015928_1_599 | -
rxn00412_c0: UTP:L-glutamine amido-ligase (ADP-forming) | H2O + ATP + L-Glutamine + UTP -> 2 H+ + ADP + Phosphate + L-Glutamate + CTP | cytosol | 6.3.4.2 | AE015928_1_599 | -
rxn00708_c0: Uridine 5'-monophosphate phosphohydrolase | H2O + UMP -> Phosphate + Uridine | cytosol | 3.1.3.5 | AE015928_1_4108 | -
rxn00831_c0: Inosine 5'-monophosphate phosphohydrolase | H2O + IMP -> Phosphate + Inosine | cytosol | 3.1.3.5 | AE015928_1_4108 | -
rxn00913_c0: Guanosine 5'-monophosphate phosphohydrolase | H2O + GMP -> Phosphate + Guanosine | cytosol | 3.1.3.5 | AE015928_1_4108 | -
rxn01145_c0: Thymidylate 5'-phosphohydrolase | H2O + dTMP -> Phosphate + Thymidine | cytosol | 3.1.3.5 | AE015928_1_4108 | -
rxn01221_c0: dCDP nucleotidohydrolase | H2O + dCDP -> 2 H+ + Phosphate + dCMP | cytosol | 3.6.1.9, 3.6.1.12, 3.6.1.65 | AE015928_1_1718 | -
rxn01218_c0: 2'-Deoxycytidine 5'-monophosphate phosphohydrolase | H2O + dCMP -> Phosphate + Deoxycytidine | cytosol | 3.1.3.5 | AE015928_1_4108 | -
rxn01445_c0: 2'-Deoxyguanosine 5'-monophosphate phosphohydrolase | H2O + dGMP -> Phosphate + Deoxyguanosine | cytosol | 3.1.3.5 | AE015928_1_4108 | -
rxn01507_c0: 2'-Deoxyadenosine 5'-monophosphate phosphohydrolase | H2O + dAMP -> Phosphate + Deoxyadenosine | cytosol | 3.1.3.5 | AE015928_1_4108 | -
rxn01521_c0: 2'-Deoxyuridine 5'-monophosphate phosphohydrolase | H2O + dUMP -> Phosphate + Deoxyuridine | cytosol | 3.1.3.5 | AE015928_1_4108 | -
rxn01670_c0: Nicotinamide ribonucleotide phosphohydrolase | H2O + Nicotinamide ribonucleotide -> Phosphate + N-Ribosylnicotinamide | cytosol | 3.1.3.5 | AE015928_1_4108 | -
rxn01961_c0: Xanthosine 5'-phosphate phosphohydrolase | H2O + XMP -> Phosphate + Xanthosine | cytosol | 3.1.3.5 | AE015928_1_4108 | -
rxn02400_c0: Nicotinate D-ribonucleotide phosphohydrolase | H2O + Nicotinate ribonucleotide -> Phosphate + Nicotinate D-ribonucleoside | cytosol | 3.1.3.5 | AE015928_1_4108 | -
rxn05050_c0: 5'-ribonucleotide phosphohydrolase | H2O + 5'-Ribonucleotide -> H+ + Phosphate + Ribonucleoside | cytosol | 3.1.3.5 | AE015928_1_4108 | -
rxn09010_c0: 5'-nucleotidase (dIMP) | H2O + dIMP -> Phosphate + Deoxyinosine | cytosol | 3.1.3.5 | AE015928_1_4108 | -

Genes: AE015928_1_1334, AE015928_1_737, AE015928_1_119, AE015928_1_1326, AE015928_1_823, AE015928_1_4108, AE015928_1_599, AE015928_1_1718